One subsystem of I48 (AGStecher/OMM12-Resource), a genome-scale metabolic model of Bacteroides caecimuris: 7 reactions and 2 genes.

reaction | equation | compartment | EC | gene rule | PMID
L-Cysteine hydrogen-sulfide-lyase (deaminating; pyruvate-forming) | H2O + L-Cysteine → Pyruvate + H+ + NH3 + H2S | cytosol | 4.4.1.1, 4.2.1.15 | QQR16446_1 or QQR16731_1 | -
L-Cystine L-Cysteine-lyase (deaminating) | H2O + L-Cystine ⇌ Pyruvate + NH3 + Thiocysteine | cytosol | 4.4.1.1, 4.2.1.15 | QQR16446_1 or QQR16731_1 | -
Cystathionine L-homocysteine-lyase (deaminating) | H2O + Cystathionine → Pyruvate + NH3 + Homocysteine | cytosol | 4.4.1.13, 4.4.1.6, 4.4.1.8 | QQR16446_1 or QQR16731_1 | -
Selenocystathionine L-homocysteine-lyase (deaminating) | H2O + Selenocystathionine → Pyruvate + NH3 + Selenohomocysteine | cytosol | 4.4.1.13, 4.4.1.6, 4.4.1.8 | QQR16446_1 or QQR16731_1 | -
S-Alkyl-L-cysteine alkylthiol-lyase (deaminating) | H+ + H2O + S-Alkyl-L-cysteine → Pyruvate + NH3 + Alkyl thiol | cytosol | 4.4.1.13, 4.4.1.6, 4.4.1.8 | QQR16446_1 or QQR16731_1 | -
RS-CH2-CH(NH3+)COO- thiol-lyase (deaminating) | H+ + H2O + S-Aryl-L-cysteine → Pyruvate + NH3 + RSH | cytosol | 4.4.1.13, 4.4.1.6, 4.4.1.8 | QQR16446_1 or QQR16731_1 | -
L-cystathionine L-homocysteine-lyase (deaminating; pyruvate-forming) | H2O + (2R)-2-azaniumyl-4-{[(2R)-2-azaniumyl-2-carboxylatoethyl]sulfanyl}butanoate → Pyruvate + NH3 + Homocysteine | cytosol | 4.4.1.13, 4.4.1.6, 4.4.1.8 | QQR16446_1 or QQR16731_1 | -

Genes: QQR16446_1, QQR16731_1

Subsystem: S-(6-hydroxy-4-methylhexan-4-yl)-L-cysteinylglycine degradation